AGORA2 Aeromonas caviae Ae398: ROS detoxification
Organism: Aeromonas caviae Ae398
3 reactions and 7 genes.

1. Superoxide Dismutase, EC 1.15.1.1
   2 proton + 2 superoxide -> Hydrogen peroxide + O2  (cytosol)
   Genes: g.3542.peg.3854 or g.3542.peg.318
   KEGG R00275; MetaNetX MNXR104498

2. hydrogen peroxide reductase (thioredoxin), EC 1.11.1.7
   Hydrogen peroxide + Reduced thioredoxin -> 2 Water + Oxidized thioredoxin  (cytosol)
   Genes: g.3542.peg.215 or g.3542.peg.1742 or g.3542.peg.1581
   MetaNetX MNXR84323

3. Hydrogen-Peroxide:Hydrogen-Peroxide Oxidoreductase Ec:1.11.1.6
   2 Hydrogen peroxide -> 2 Water + O2  (cytosol)
   Genes: (g.3542.peg.2039 or g.3542.peg.3699) or (g.3542.peg.3699 or g.3542.peg.2039)
   MetaNetX MNXR1045

Genes: g.3542.peg.3854, g.3542.peg.318, g.3542.peg.215, g.3542.peg.1742, g.3542.peg.1581, g.3542.peg.2039, g.3542.peg.3699